Lactobacillus paralimentarius strain KACC 12383 (Tjmoutinho/Lactobacillus): Lysine biosynthesis
Organism: Companilactobacillus paralimentarius
7 reactions and 4 genes.
The model file names no subsystems; reactions are grouped by the subsystem or pathway that their identifiers have in BiGG, VMH, KEGG or MetaCyc, so a group may be only a fragment of its pathway.

1. N6-Acetyl-LL-2,6-diaminoheptanedioate amidohydrolase, EC 3.5.1.47
   H2O + N-acetyl-LL-2,6-diaminopimelate <=> Acetate + LL-2,6-Diaminopimelate  (cytosol)
   Genes: 83526_._5_._peg_._2413

2. LL-2,6-Diaminoheptanedioate 2-epimerase, EC 5.1.1.7
   LL-2,6-Diaminopimelate <=> meso-2,6-Diaminopimelate  (cytosol)
   Genes: 83526_._5_._peg_._2418

3. meso-2,6-diaminoheptanedioate carboxy-lyase (L-lysine-forming), EC 4.1.1.20
   H+ + meso-2,6-Diaminopimelate <=> CO2 + L-Lysine  (cytosol)
   Genes: 83526_._5_._peg_._2415

4. UDP-N-acetylmuramoyl-L-alanyl-D-glutamate:(L)-meso-2,6-diaminoheptanedioate gamma-ligase (ADP-forming), EC 6.3.2.13
   ATP + meso-2,6-Diaminopimelate + UDP-N-acetylmuramoyl-L-alanyl-D-glutamate => ADP + Phosphate + H+ + UDP-N-acetylmuramoyl-L-alanyl-D-gamma-glutamyl-meso-2-6-diaminopimelate  (cytosol)

5. UDP-N-acetylmuramoyl-L-alanyl-D-glutamyl-meso-2,6-diaminoheptanedioate:D-alanyl-D-alanine ligase(ADP-forming), EC 6.3.2.10, 6.3.2.15
   ATP + Ala-Ala + UDP-N-acetylmuramoyl-L-alanyl-D-gamma-glutamyl-meso-2-6-diaminopimelate => ADP + Phosphate + H+ + UDP-N-acetylmuramoyl-L-alanyl-D-glutamyl-6-carboxy-L-lysyl-D-alanyl- D-alanine  (cytosol)

6. rxn03012, EC 3.5.99.-
   L-2-Amino-6-oxopimelate => H2O + H+ + tetrahydrodipicolinate  (cytosol)

7. Acetyl-CoA:L-2,3,4,5-tetrahydrodipicolinate N2-acetyltransferase, EC 2.3.1.89
   H2O + Acetyl-CoA + tetrahydrodipicolinate <=> CoA + L-2-Acetamido-6-oxopimelate  (cytosol)
   Genes: 83526_._5_._peg_._2414

Genes: 83526_._5_._peg_._2414, 83526_._5_._peg_._2418, 83526_._5_._peg_._2413, 83526_._5_._peg_._2415